LPL_RA8 (Devlin-Moyer/macaw): heterolactic fermentation
Organism: Lactiplantibacillus plantarum WCFS1
17 reactions and 26 genes.

reaction | equation | compartment | EC | gene rule | PMID
RIBULP3EPIM-RXN: ribulose phosphate 3-epimerase;ribulose-phosphate 3-epimerase;pentose-5-phosphate 3-epimerase | D-ribulose 5-phosphate ⇌ D-xylulose 5-phosphate | system | 5.1.3.1 | lp_1621 | -
PHOSPHOKETOLASE-RXN: D-xylulose-5-phosphate D-glyceraldehyde-3-phosphate-lyase (adding phosphate acetyl-phosphate-forming);D-xylulose 5-phosphate phosphoketolase;xylulose-5-phosphate phosphoketolase | phosphate + D-xylulose 5-phosphate → acetyl phosphate + D-glyceraldehyde 3-phosphate + H2O | system | 4.1.2.9 | lp_2659 or lp_3551 | -
PHOSACETYLTRANS-RXN: phosphotransacetylase;phosphate acetyltransferase | acetyl-CoA + phosphate ⇌ acetyl phosphate + coenzyme A | system | 2.3.1.8 | lp_0807 | -
GAPOXNPHOSPHN-RXN: glyceraldehyde-3-phosphate dehydrogenase;glyceraldehyde 3-phosphate dehydrogenase;NAD+-dependent glyceraldehyde-3-phosphate dehydrogenase;NAD-dependent glyceraldehyde-3-phosphate dehydrogenase | D-glyceraldehyde 3-phosphate + NAD+ + phosphate ⇌ 3-phospho-D-glyceroyl-phosphate + NADH + H+ | system | 1.2.1.12 | lp_0789 | -
PHOSGLYPHOS-RXN: phosphoglycerate kinase;3-phosphoglycerate kinase | ATP + 3-phospho-D-glycerate ⇌ ADP + 3-phospho-D-glyceroyl-phosphate | system | 2.7.2.3 | lp_0790 | -
2PGADEHYDRAT-RXN: enolase;phosphoglycerate enolase;phosphopyruvate hydratase | 2-phospho-D-glycerate ⇌ phosphoenolpyruvate + H2O | system | 4.2.1.11 | lp_0792 or lp_1920 | -
PEPDEPHOS-RXN: pyruvate kinase | ADP + phosphoenolpyruvate + H+ → ATP + pyruvate | system | 2.7.1.40 | lp_1897 | -
L-LACTATE-DEHYDROGENASE-RXN: L-lactate dehydrogenase | (S)-lactate + NAD+ ⇌ NADH + H+ + pyruvate | system | 1.1.1.27 | lp_0350 or lp_0537 or lp_1101 or lp_1245 or lp_2349 | -
DLACTDEHYDROGNAD-RXN: D-lactate dehydrogenase | NADH + H+ + pyruvate → (R)-lactate + NAD+ | system | 1.1.1.28 | lp_0874 or lp_2057 | -
GLUCOKIN-RXN: alpha-D-glucopyranose 6-kinase;ATP:D-glucose 6-phosphotransferase;glucokinase;hexokinase | ATP + D-Glucose → ADP + D-glucose-6-phosphate + H+ | system | 2.7.1.1, 2.7.1.2 | lp_1573 | -
PGLUCISOM-RXN: phosphoglucose isomerase;glucose-6-phosphate isomerase;Glucose-6-phosphate isomerase;glucose 6-phosphate isomerase;phosphohexose isomerase | D-glucose-6-phosphate ⇌ beta-D-fructofuranose 6-phosphate | system | 5.3.1.9 | lp_2502 | -
GLU6PDEHYDROG-RXN: glucose-6-phosphate dehydrogenase;glucose-6-phosphate 1-dehydrogenase;NADP+-dependent glucose-6-phosphate dehydrogenase | D-glucose-6-phosphate + NADP+ → 6-phospho D-glucono-1,5-lactone + NADPH + H+ | system | 1.1.1.49 | lp_2681 | -
6PGLUCONOLACT-RXN: 6-phosphogluconolactonase | 6-phospho D-glucono-1,5-lactone + H2O → D-gluconate 6-phosphate + H+ | system | 3.1.1.31 | lp_2219 | -
FRUCTOKINASE-RXN: manno(fructo)kinase;fructokinase;ATP:D-fructose 6-phosphotransferase | ATP + beta-D-fructofuranose → ADP + beta-D-fructofuranose 6-phosphate + H+ | system | 2.7.1.4 | lp_0184 or lp_3630 or lp_3637 | -
RXN-15513: 2,3-bisphosphoglycerate-dependent phosphoglycerate mutase | 2-phospho-D-glycerate ⇌ 3-phospho-D-glycerate | system | 5.4.2.11 | lp_0597 or lp_3170 | -
ALCOHOL-DEHYDROG-RXN: alcohol dehydrogenase;ethanol dehydrogenase;NAD-dependent alcohol dehydrogenase;ethanol:NAD+ oxidoreductase | ethanol + NAD+ ⇌ acetaldehyde + NADH + H+ | system | 1.1.1.1 | lp_3662 | -
ACETALD-DEHYDROG-RXN: acetaldehyde dehydrogenase;acetaldehyde dehydrogenase (acetylating);acylating aldehyde dehydrogenase;acetaldehyde dehydrogenase (acylating) | acetaldehyde + coenzyme A + NAD+ ⇌ acetyl-CoA + NADH + H+ | system | 1.2.1.10 | lp_3662 | -